Citrate cycle (TCA cycle) - Neisseria meningitidis M01-240149 (serogroup B)
KEGG pathway nmm00020
Organism: Neisseria meningitidis M01-240149 (serogroup B) (Prokaryotes > Bacteria > Betaproteobacteria > Neisseria)
Projected from a reference pathway through KEGG orthologs, so not all of it need apply to this organism.
Class: Metabolism > Carbohydrate metabolism

The citrate cycle (TCA cycle, Krebs cycle) is an important aerobic pathway for the final steps of the oxidation of carbohydrates and fatty acids. The cycle starts with acetyl-CoA, the activated form of acetate, derived from glycolysis and pyruvate oxidation for carbohydrates and from beta oxidation of fatty acids. The two-carbon acetyl group in acetyl-CoA is transferred to the four-carbon compound of oxaloacetate to form the six-carbon compound of citrate. In a series of reactions two carbons in citrate are oxidized to CO2 and the reaction pathway supplies NADH for use in the oxidative phosphorylation and other metabolic processes. The pathway also supplies important precursor metabolites including 2-oxoglutarate. At the end of the cycle the remaining four-carbon part is transformed back to oxaloacetate. According to the genome sequence data, many organisms seem to lack genes for the full cycle, but contain genes for specific segments.

Citrate cycle (TCA cycle, Krebs cycle) (module M00009, complete in this genome):
1. Acetyl-CoA + Oxaloacetate <=> Citrate. Citrate + CoA <=> Acetyl-CoA + H2O + Oxaloacetate (R00351, EC 2.3.3.1, 2.3.3.5). Catalysed by citrate synthase: gltA (NMBM01240149_1135); 2-methylcitrate synthase: NMBM01240149_1658.
2. Citrate <=> Isocitrate. Citrate <=> cis-Aconitate + H2O (R01325, EC 4.2.1.3). Catalysed by aconitate hydratase 2 / 2-methylisocitrate dehydratase: acnB (NMBM01240149_0609). Then: Isocitrate <=> cis-Aconitate + H2O (R01900, EC 4.2.1.3). Catalysed by aconitate hydratase 2 / 2-methylisocitrate dehydratase: acnB. Alternatively: Citrate <=> Isocitrate (R01324, EC 4.2.1.3). Catalysed by aconitate hydratase 2 / 2-methylisocitrate dehydratase: acnB.
3. Isocitrate => 2-Oxoglutarate. Isocitrate + NADP+ <=> Oxalosuccinate + NADPH + H+ (R01899, EC 1.1.1.42). Catalysed by isocitrate dehydrogenase: NMBM01240149_1167. Then: Oxalosuccinate <=> 2-Oxoglutarate + CO2 (R00268, EC 1.1.1.42). Catalysed by isocitrate dehydrogenase: NMBM01240149_1167. Alternatively: Isocitrate + NADP+ <=> 2-Oxoglutarate + CO2 + NADPH + H+ (R00267, EC 1.1.1.42). Catalysed by isocitrate dehydrogenase: NMBM01240149_1167.
4. 2-Oxoglutarate + Enzyme N6-(lipoyl)lysine => [Dihydrolipoyllysine-residue succinyltransferase] S-succinyldihydrolipoyllysine. 2-Oxoglutarate + Thiamin diphosphate <=> 3-Carboxy-1-hydroxypropyl-ThPP + CO2 (R00621, EC 1.2.4.2). Catalysed by 2-oxoglutarate dehydrogenase E1 component: sucA (NMBM01240149_1134). Then: 3-Carboxy-1-hydroxypropyl-ThPP + Enzyme N6-(lipoyl)lysine <=> [Dihydrolipoyllysine-residue succinyltransferase] S-succinyldihydrolipoyllysine + Thiamin diphosphate (R03316, EC 1.2.4.2). Catalysed by 2-oxoglutarate dehydrogenase E1 component: sucA. Alternatively: 2-Oxoglutarate + Enzyme N6-(lipoyl)lysine <=> [Dihydrolipoyllysine-residue succinyltransferase] S-succinyldihydrolipoyllysine + CO2 (R01700, EC 1.2.4.2). Catalysed by 2-oxoglutarate dehydrogenase E1 component: sucA.
5. [Dihydrolipoyllysine-residue succinyltransferase] S-succinyldihydrolipoyllysine <=> Succinyl-CoA + Enzyme N6-(dihydrolipoyl)lysine. Succinyl-CoA + Enzyme N6-(dihydrolipoyl)lysine <=> CoA + [Dihydrolipoyllysine-residue succinyltransferase] S-succinyldihydrolipoyllysine (R02570, EC 2.3.1.61). Catalysed by 2-oxoglutarate dehydrogenase E2 component (dihydrolipoamide succinyltransferase): sucB (NMBM01240149_1133).
6. Enzyme N6-(dihydrolipoyl)lysine <=> Enzyme N6-(lipoyl)lysine. Enzyme N6-(dihydrolipoyl)lysine + NAD+ <=> Enzyme N6-(lipoyl)lysine + NADH + H+ (R07618, EC 1.8.1.4). Catalysed by dihydrolipoyl dehydrogenase: NMBM01240149_0811, NMBM01240149_1132, NMBM01240149_1141.
7. Succinyl-CoA <=> Succinate. ATP + Succinate + CoA <=> ADP + Orthophosphate + Succinyl-CoA (R00405, EC 6.2.1.5). Catalysed by succinyl-CoA synthetase alpha subunit: NMBM01240149_1129; succinyl-CoA synthetase beta subunit: NMBM01240149_1130.
8. Succinate <=> Fumarate. Quinone + Succinate <=> Hydroquinone + Fumarate (R02164, EC 1.3.5.1). Catalysed by succinate dehydrogenase flavoprotein subunit: sdhA (NMBM01240149_1138); succinate dehydrogenase iron-sulfur subunit: NMBM01240149_1137; succinate dehydrogenase cytochrome b subunit: sdhC (NMBM01240149_1140); succinate dehydrogenase membrane anchor subunit: sdhD (NMBM01240149_1139).
9. Fumarate <=> (S)-Malate. (S)-Malate <=> Fumarate + H2O (R01082, EC 4.2.1.2). Catalysed by fumarate hydratase, class I: NMBM01240149_0565; fumarate hydratase, class II: fumC (NMBM01240149_0706).
10. (S)-Malate => Oxaloacetate. (S)-Malate + Quinone <=> Oxaloacetate + Hydroquinone (R00361, EC 1.1.5.4). Catalysed by malate dehydrogenase (quinone): mqo (NMBM01240149_2000).

Pyruvate oxidation, pyruvate => acetyl-CoA (module M00307, complete in this genome):
1. Pyruvate + Thiamin diphosphate => 2-(alpha-Hydroxyethyl)thiamine diphosphate. Pyruvate + Thiamin diphosphate <=> 2-(alpha-Hydroxyethyl)thiamine diphosphate + CO2 (R00014, EC 1.2.4.1). Catalysed by pyruvate dehydrogenase E1 component: aceE (NMBM01240149_0814).
2. 2-(alpha-Hydroxyethyl)thiamine diphosphate + Enzyme N6-(lipoyl)lysine <=> [Dihydrolipoyllysine-residue acetyltransferase] S-acetyldihydrolipoyllysine + Thiamin diphosphate (R03270, EC 1.2.4.1). Catalysed by pyruvate dehydrogenase E1 component: aceE.
3. [Dihydrolipoyllysine-residue acetyltransferase] S-acetyldihydrolipoyllysine <=> Acetyl-CoA + Enzyme N6-(dihydrolipoyl)lysine. Acetyl-CoA + Enzyme N6-(dihydrolipoyl)lysine <=> CoA + [Dihydrolipoyllysine-residue acetyltransferase] S-acetyldihydrolipoyllysine (R02569, EC 2.3.1.12). Catalysed by pyruvate dehydrogenase E2 component (dihydrolipoyllysine-residue acetyltransferase): aceF (NMBM01240149_0813).
  Alternative to steps 1-3: Pyruvate => Acetyl-CoA. Pyruvate + CoA + NAD+ <=> Acetyl-CoA + CO2 + NADH + H+ (R00209, EC 1.2.1.104). Catalysed by pyruvate dehydrogenase E1 component: aceE; dihydrolipoyl dehydrogenase: NMBM01240149_0811, NMBM01240149_1132, NMBM01240149_1141; pyruvate dehydrogenase E2 component (dihydrolipoyllysine-residue acetyltransferase): aceF.
4. Enzyme N6-(dihydrolipoyl)lysine <=> Enzyme N6-(lipoyl)lysine. Reaction R07618 (NMBM01240149_0811, NMBM01240149_1132, NMBM01240149_1141), as in step 6 of module M00009.

Compounds on the reference map, across all species:
Pyruvate; Acetyl-CoA; 2-Oxoglutarate; Oxaloacetate; Succinate; Thiamin diphosphate; Phosphoenolpyruvate; Succinyl-CoA; Fumarate; (S)-Malate; Citrate; Isocitrate; cis-Aconitate; 2-(alpha-Hydroxyethyl)thiamine diphosphate; Oxalosuccinate; 3-Carboxy-1-hydroxypropyl-ThPP; Enzyme N6-(lipoyl)lysine; Enzyme N6-(dihydrolipoyl)lysine; [Dihydrolipoyllysine-residue succinyltransferase] S-succinyldihydrolipoyllysine; [Dihydrolipoyllysine-residue acetyltransferase] S-acetyldihydrolipoyllysine

Modules complete in this genome:
  Citrate cycle, first carbon oxidation, oxaloacetate => 2-oxoglutarate (M00010)
  Citrate cycle, second carbon oxidation, 2-oxoglutarate => oxaloacetate (M00011)
  Citrate cycle (TCA cycle, Krebs cycle) (M00009)
  Pyruvate oxidation, pyruvate => acetyl-CoA (M00307)
  Methylcitrate cycle (M00982)

Related pathways:
  Glycolysis / Gluconeogenesis; Fatty acid biosynthesis; Fatty acid degradation; Oxidative phosphorylation; Arginine biosynthesis; Alanine, aspartate and glutamate metabolism; Valine, leucine and isoleucine degradation; Tyrosine metabolism; D-Amino acid metabolism; Glyoxylate and dicarboxylate metabolism
